Serinicoccus-marinus (paromita98/RECONSTRUCTION-OF-GENOME-SCALE-METABOLIC-MODEL): 8-amino-7-oxononanoate biosynthesis I
Organism: Serinicoccus marinus
58 reactions and 7 genes.

- H+ + L-Alanine + Pimeloyl-CoA -> CO2 + CoA + 8-Amino-7-oxononanoate in the cytosol. 6-Carboxyhexanoyl-CoA:L-alanine C-carboxyhexanoyltransferase (decarboxylating) (EC 2.3.1.47), encoded by NZ_CP043808_1_739719_738628.
- H+ + NADH + (2E)-Dodecenoyl-[acp] -> NAD + Dodecanoyl-ACP in the cytosol. Dodecanoyl-[acyl-carrier protein]:malonyl-CoA C-acyltransferase(decarboxylating, oxoacyl- and enoyl-reducing) (EC 2.3.1.86), encoded by NZ_CP043808_1_105929_107392 or NZ_CP043808_1_2447651_2446158 or NZ_CP043808_1_2898761_2900296.
- H+ + Dodecanoyl-ACP + Malonyl-acyl-carrierprotein- -> CO2 + 3-oxotetradecanoyl-acp + ACP in the cytosol. dodecanoyl-[acyl-carrier-protein]:malonyl-[acyl-carrier-protein] C-acyltransferase (decarboxylating) (EC 2.3.1.180), encoded by NZ_CP043808_1_105929_107392 or NZ_CP043808_1_1947815_1948801 or NZ_CP043808_1_1949276_1950505 or NZ_CP043808_1_2447651_2446158 or NZ_CP043808_1_2898761_2900296.
- NADP + HMA <-> H+ + NADPH + 3-oxotetradecanoyl-acp in the cytosol. (3R)-3-Hydroxytetradecanoyl-[acyl-carrier-protein]:NADP+ oxidoreductase (EC 2.3.1.86), encoded by NZ_CP043808_1_105929_107392 or NZ_CP043808_1_1749293_1748589 or NZ_CP043808_1_2447651_2446158 or NZ_CP043808_1_2898761_2900296.
- (R)-3-Hydroxybutanoyl-[acyl-carrier protein] -> H2O + But-2-enoyl-[acyl-carrier protein] in the cytosol. (3R)-3-Hydroxybutanoyl-[acyl-carrier-protein] hydro-lyase (EC 4.2.1.59, 4.2.1.58, 4.2.1.60, 4.2.1.61), no gene assigned.
- H+ + NADH + But-2-enoyl-[acyl-carrier protein] -> NAD + Butyryl-ACP in the cytosol. Butyryl-[acyl-carrier protein]:malonyl-CoA C-acyltransferase(decarboxylating, oxoacyl- and enoyl-reducing) (EC 2.3.1.86), encoded by NZ_CP043808_1_105929_107392 or NZ_CP043808_1_2447651_2446158 or NZ_CP043808_1_2898761_2900296.
- H+ + Butyryl-ACP + Malonyl-acyl-carrierprotein- -> CO2 + 3-Oxohexanoyl-[acp] + ACP in the cytosol. butyryl-[acyl-carrier protein]:malonyl-[acyl-carrier-protein] C-acyltransferase (decarboxylating) (EC 2.3.1.180), encoded by NZ_CP043808_1_105929_107392 or NZ_CP043808_1_1947815_1948801 or NZ_CP043808_1_1949276_1950505 or NZ_CP043808_1_2447651_2446158 or NZ_CP043808_1_2898761_2900296.
- NADP + D-3-Hydroxyhexanoyl-[acp] <-> H+ + NADPH + 3-Oxohexanoyl-[acp] in the cytosol. (3R)-3-Hydroxyhexanoyl-[acyl-carrier-protein]:NADP+ oxidoreductase (EC 2.3.1.86), encoded by NZ_CP043808_1_105929_107392 or NZ_CP043808_1_1749293_1748589 or NZ_CP043808_1_2447651_2446158 or NZ_CP043808_1_2898761_2900296.
- (R)-3-Hydroxyacyl-[acyl-carrier protein] <-> H2O + But-2-enoyl-[acyl-carrier protein] in the cytosol. 3-hydroxyacyl-[acyl-carrier-protein] dehydratase (n-C4:0) (EC 4.2.1.59, 4.2.1.58, 4.2.1.60, 4.2.1.61), no gene assigned.
- D-3-Hydroxyhexanoyl-[acp] <-> H2O + (2E)-Hexenoyl-[acp] in the cytosol. (3R)-3-Hydroxybutanoyl-[acyl-carrier-protein] hydro-lyase (EC 2.3.1.86), encoded by NZ_CP043808_1_105929_107392 or NZ_CP043808_1_2447651_2446158 or NZ_CP043808_1_2898761_2900296.
- H+ + NADH + (2E)-Hexenoyl-[acp] -> NAD + Hexanoyl-ACP in the cytosol. Hexanoyl-[acyl-carrier protein]:malonyl-CoA C-acyltransferase(decarboxylating, oxoacyl- and enoyl-reducing) (EC 2.3.1.86), encoded by NZ_CP043808_1_105929_107392 or NZ_CP043808_1_2447651_2446158 or NZ_CP043808_1_2898761_2900296.
- H+ + Hexanoyl-ACP + Malonyl-acyl-carrierprotein- -> CO2 + 3-oxooctanoyl-acp + ACP in the cytosol. hexanoyl-[acyl-carrier protein]:malonyl-[acyl-carrier-protein] C-acyltransferase (decarboxylating) (EC 2.3.1.180), encoded by NZ_CP043808_1_105929_107392 or NZ_CP043808_1_1947815_1948801 or NZ_CP043808_1_1949276_1950505 or NZ_CP043808_1_2447651_2446158 or NZ_CP043808_1_2898761_2900296.
- NADP + (R)-3-Hydroxyoctanoyl-[acyl-carrier protein] <-> H+ + NADPH + 3-oxooctanoyl-acp in the cytosol. (3R)-3-Hydroxyoctanoyl-[acyl-carrier-protein]:NADP+ oxidoreductase (EC 2.3.1.86), encoded by NZ_CP043808_1_105929_107392 or NZ_CP043808_1_1749293_1748589 or NZ_CP043808_1_2447651_2446158 or NZ_CP043808_1_2898761_2900296.
- R-3-hydroxypalmitoyl-acyl-carrierprotein- <-> H2O + (2E)-Hexadecenoyl-[acp] in the cytosol. (3R)-3-Hydroxypalmitoyl-[acyl-carrier-protein] hydro-lyase (EC 2.3.1.86), encoded by NZ_CP043808_1_105929_107392 or NZ_CP043808_1_2447651_2446158 or NZ_CP043808_1_2898761_2900296.
- H+ + NADH + (2E)-Hexadecenoyl-[acp] -> NAD + hexadecanoyl-acp in the cytosol. Hexadecanoyl-[acyl-carrier protein]:malonyl-CoA C-acyltransferase(decarboxylating, oxoacyl- and enoyl-reducing) (EC 2.3.1.86), encoded by NZ_CP043808_1_105929_107392 or NZ_CP043808_1_2447651_2446158 or NZ_CP043808_1_2898761_2900296.
- H+ + NADH + (2E)-Hexadecenoyl-[acp] -> NAD + Palmitoyl-ACP in the cytosol. trans hexadecenoyl-[acp] reductase (EC 1.3.1.9), no gene assigned.
- H+ + Malonyl-acyl-carrierprotein- + Palmitoyl-ACP -> CO2 + ACP + 3-Oxooctadecanoyl-[acyl-carrier protein] in the cytosol. 3-oxoacyl-[acyl-carrier-protein] synthase (n-C18:0) (EC 2.3.1.179, 2.3.1.41), encoded by NZ_CP043808_1_1949276_1950505.
- H+ + NADPH + 3-Oxooctadecanoyl-[acyl-carrier protein] <-> NADP + R-3-Hydroxyoctadecanoyl-acyl-carrierprotein- in the cytosol. 3-oxoacyl-[acyl-carrier-protein] reductase (n-C18:0) (EC 1.1.1.100), encoded by NZ_CP043808_1_1749293_1748589.
- R-3-Hydroxyoctadecanoyl-acyl-carrierprotein- -> H2O + trans-octadec-2-enoyl-[acyl-carrier protein] in the cytosol. 3-hydroxyacyl-[acyl-carrier-protein] dehydratase (n-C18:0) (EC 4.2.1.59, 4.2.1.58, 4.2.1.60, 4.2.1.61), no gene assigned.
- (R)-3-Hydroxyoctanoyl-[acyl-carrier protein] -> H2O + (2E)-Octenoyl-[acp] in the cytosol. (3R)-3-Hydroxybutanoyl-[acyl-carrier-protein] hydro-lyase (EC 2.3.1.86), encoded by NZ_CP043808_1_105929_107392 or NZ_CP043808_1_2447651_2446158 or NZ_CP043808_1_2898761_2900296.
- H+ + NADH + (2E)-Octenoyl-[acp] -> NAD + Octanoyl-ACP in the cytosol. Octanoyl-[acyl-carrier protein]:malonyl-CoA C-acyltransferase(decarboxylating, oxoacyl- and enoyl-reducing) (EC 2.3.1.86), encoded by NZ_CP043808_1_105929_107392 or NZ_CP043808_1_2447651_2446158 or NZ_CP043808_1_2898761_2900296.
- H+ + Octanoyl-ACP + Malonyl-acyl-carrierprotein- -> CO2 + 3-oxodecanoyl-acp + ACP in the cytosol. Octanoyl-[acyl-carrier protein]:malonyl-[acyl-carrier-protein] C-acyltransferase (decarboxylating) (EC 2.3.1.180), encoded by NZ_CP043808_1_105929_107392 or NZ_CP043808_1_1947815_1948801 or NZ_CP043808_1_1949276_1950505 or NZ_CP043808_1_2447651_2446158 or NZ_CP043808_1_2898761_2900296.
- H+ + NADPH + 3-oxodecanoyl-acp -> NADP + (R)-3-Hydroxydecanoyl-[acyl-carrier protein] in the cytosol. (3R)-3-Hydroxydecanoyl-[acyl-carrier-protein]:NADP+ oxidoreductase (EC 2.3.1.86), encoded by NZ_CP043808_1_105929_107392 or NZ_CP043808_1_1749293_1748589 or NZ_CP043808_1_2447651_2446158 or NZ_CP043808_1_2898761_2900296.
- (R)-3-Hydroxydecanoyl-[acyl-carrier protein] <-> H2O + (2E)-Decenoyl-[acp] in the cytosol. (3R)-3-Hydroxybutanoyl-[acyl-carrier-protein] hydro-lyase (EC 2.3.1.86), encoded by NZ_CP043808_1_105929_107392 or NZ_CP043808_1_2447651_2446158 or NZ_CP043808_1_2898761_2900296.
- H+ + NADH + (2E)-Decenoyl-[acp] -> NAD + Decanoyl-ACP in the cytosol. Decanoyl-[acyl-carrier protein]:malonyl-CoA C-acyltransferase(decarboxylating, oxoacyl- and enoyl-reducing) (EC 2.3.1.86), encoded by NZ_CP043808_1_105929_107392 or NZ_CP043808_1_2447651_2446158 or NZ_CP043808_1_2898761_2900296.
- H+ + Decanoyl-ACP + Malonyl-acyl-carrierprotein- -> CO2 + 3-oxododecanoyl-acp + ACP in the cytosol. Decanoyl-[acyl-carrier protein]:malonyl-[acyl-carrier-protein] C-acyltransferase (decarboxylating) (EC 2.3.1.180), encoded by NZ_CP043808_1_105929_107392 or NZ_CP043808_1_1947815_1948801 or NZ_CP043808_1_1949276_1950505 or NZ_CP043808_1_2447651_2446158 or NZ_CP043808_1_2898761_2900296.
- NADP + D-3-Hydroxydodecanoyl-[acp] <-> H+ + NADPH + 3-oxododecanoyl-acp in the cytosol. (3R)-3-Hydroxydodecanoyl-[acyl-carrier-protein]:NADP+ oxidoreductase (EC 2.3.1.86), encoded by NZ_CP043808_1_105929_107392 or NZ_CP043808_1_1749293_1748589 or NZ_CP043808_1_2447651_2446158 or NZ_CP043808_1_2898761_2900296.
- HMA <-> H2O + (2E)-Tetradecenoyl-[acp] in the cytosol. (3R)-3-Hydroxypalmitoyl-[acyl-carrier-protein] hydro-lyase (EC 2.3.1.86), encoded by NZ_CP043808_1_105929_107392 or NZ_CP043808_1_2447651_2446158 or NZ_CP043808_1_2898761_2900296.
- H+ + NADH + (2E)-Tetradecenoyl-[acp] -> NAD + Myristoyl-ACP in the cytosol. Tetradecanoyl-[acyl-carrier protein]:malonyl-CoA C-acyltransferase(decarboxylating, oxoacyl- and enoyl-reducing) (EC 2.3.1.86), encoded by NZ_CP043808_1_105929_107392 or NZ_CP043808_1_2447651_2446158 or NZ_CP043808_1_2898761_2900296.
- H+ + Myristoyl-ACP + Malonyl-acyl-carrierprotein- -> CO2 + 3-oxohexadecanoyl-acp + ACP in the cytosol. Tetradecanoyl-[acyl-carrier protein]:malonyl-[acyl-carrier-protein] C-acyltransferase (decarboxylating) (EC 2.3.1.180), encoded by NZ_CP043808_1_105929_107392 or NZ_CP043808_1_1947815_1948801 or NZ_CP043808_1_1949276_1950505 or NZ_CP043808_1_2447651_2446158 or NZ_CP043808_1_2898761_2900296.
- NADP + R-3-hydroxypalmitoyl-acyl-carrierprotein- <-> H+ + NADPH + 3-oxohexadecanoyl-acp in the cytosol. (3R)-3-Hydroxypalmitoyl-[acyl-carrier-protein]:NADP+ oxidoreductase (EC 2.3.1.86), encoded by NZ_CP043808_1_105929_107392 or NZ_CP043808_1_1749293_1748589 or NZ_CP043808_1_2447651_2446158 or NZ_CP043808_1_2898761_2900296.
- NADP + (R)-3-Hydroxybutanoyl-[acyl-carrier protein] <-> H+ + NADPH + Acetoacetyl-ACP in the cytosol. (3R)-3-Hydroxybutanoyl-[acyl-carrier protein]:NADP+ oxidoreductase (EC 2.3.1.86), encoded by NZ_CP043808_1_105929_107392 or NZ_CP043808_1_1749293_1748589 or NZ_CP043808_1_2447651_2446158 or NZ_CP043808_1_2898761_2900296.
- H+ + NADH + trans-2,3-Dehydroacyl-[acyl-carrier protein] -> NAD + Acyl-[acyl-carrier protein] in the cytosol. acyl-[acyl-carrier-protein]:NAD+ oxidoreductase (EC 1.3.1.9), no gene assigned.
- R-3-hydroxypalmitoyl-acyl-carrierprotein- <-> H2O + 2-Hexadecenoyl-[acyl-carrier protein] in the cytosol. (3R)-3-Hydroxypalmitoyl-[acyl-carrier protein] hydro-lyase (EC 4.2.1.59, 4.2.1.58, 4.2.1.60, 4.2.1.61), no gene assigned.
- H+ + NADH + (2E)-Octadecenoyl-[acp] -> NAD + Stearoyl-[acyl-carrier protein] in the cytosol. rxn07579 (EC 1.3.1.9), no gene assigned.
- H+ + Malonyl-acyl-carrierprotein- + cis-dec-3-enoyl-[acyl-carrier protein] -> CO2 + ACP + 3-oxo-cis-dodec-5-enoyl-[acyl-carrier protein] in the cytosol. 3-oxoacyl-[acyl-carrier-protein] synthase (n-C12:1) (EC 2.3.1.179, 2.3.1.41), encoded by NZ_CP043808_1_1949276_1950505.
- H+ + NADPH + 3-oxo-cis-dodec-5-enoyl-[acyl-carrier protein] <-> NADP + (R)-3-hydroxy-cis-dodec-5-enoyl-[acyl-carrier protein] in the cytosol. 3-oxoacyl-[acyl-carrier-protein] reductase (n-C12:1) (EC 1.1.1.100), encoded by NZ_CP043808_1_1749293_1748589.
- (R)-3-hydroxy-cis-dodec-5-enoyl-[acyl-carrier protein] -> H2O + trans-3-cis-5-dodecenoyl-[acyl-carrier protein] in the cytosol. 3-hydroxyacyl-[acyl-carrier-protein] dehydratase (n-C12:1) (EC 4.2.1.59, 4.2.1.58, 4.2.1.60, 4.2.1.61), no gene assigned.
- H+ + NADH + trans-3-cis-5-dodecenoyl-[acyl-carrier protein] <-> NAD + cis-dodec-5-enoyl-[acyl-carrier protein] in the cytosol. enoyl-[acyl-carrier-protein] reductase (NADH) (n-C12:1) (EC 1.3.1.9), no gene assigned.
- H+ + Malonyl-acyl-carrierprotein- + cis-dodec-5-enoyl-[acyl-carrier protein] -> CO2 + ACP + 3-oxo-cis-myristol-7-eoyl-[acyl-carrier protein] in the cytosol. 3-oxoacyl-[acyl-carrier-protein] synthase (n-C14:1) (EC 2.3.1.179, 2.3.1.41), encoded by NZ_CP043808_1_1949276_1950505.
- H+ + NADPH + 3-oxo-cis-myristol-7-eoyl-[acyl-carrier protein] <-> NADP + (R)-3-hydroxy-cis-myristol-7-eoyl-[acyl-carrier protein] in the cytosol. 3-oxoacyl-[acyl-carrier-protein] reductase (n-C14:1) (EC 1.1.1.100), encoded by NZ_CP043808_1_1749293_1748589.
- (R)-3-hydroxy-cis-myristol-7-eoyl-[acyl-carrier protein] -> H2O + trans-3-cis-7-myristoleoyl-[acyl-carrier protein] in the cytosol. 3-hydroxyacyl-[acyl-carrier-protein] dehydratase (n-C14:1) (EC 4.2.1.59, 4.2.1.58, 4.2.1.60, 4.2.1.61), no gene assigned.
- H+ + NADH + trans-3-cis-7-myristoleoyl-[acyl-carrier protein] <-> NAD + Tetradecenoyl-ACP in the cytosol. enoyl-[acyl-carrier-protein] reductase (NADH) (n-C14:1) (EC 1.3.1.9), no gene assigned.
- H+ + Malonyl-acyl-carrierprotein- + Tetradecenoyl-ACP -> CO2 + ACP + 3-oxo-cis-palm-9-eoyl-[acyl-carrier protein] in the cytosol. 3-oxoacyl-[acyl-carrier-protein] synthase (n-C16:1) (EC 2.3.1.179, 2.3.1.41), encoded by NZ_CP043808_1_1949276_1950505.
- H+ + NADPH + 3-oxo-cis-palm-9-eoyl-[acyl-carrier protein] <-> NADP + (R)-3-hydroxy-cis-palm-9-eoyl-[acyl-carrier protein] in the cytosol. 3-oxoacyl-[acyl-carrier-protein] reductase (n-C16:1) (EC 1.1.1.100), encoded by NZ_CP043808_1_1749293_1748589.
- (R)-3-hydroxy-cis-palm-9-eoyl-[acyl-carrier protein] -> H2O + trans-3-cis-9-palmitoleoyl-[acyl-carrier protein] in the cytosol. 3-hydroxyacyl-[acyl-carrier-protein] dehydratase (n-C16:1) (EC 4.2.1.59, 4.2.1.58, 4.2.1.60, 4.2.1.61), no gene assigned.
- H+ + NADH + trans-3-cis-9-palmitoleoyl-[acyl-carrier protein] <-> NAD + Hexadecenoyl-ACP in the cytosol. enoyl-[acyl-carrier-protein] reductase (NADH) (n-C16:1) (EC 1.3.1.9), no gene assigned.
- H+ + Malonyl-acyl-carrierprotein- + Hexadecenoyl-ACP -> CO2 + ACP + 3-oxo-cis-vacc-11-enoyl-[acyl-carrier protein] in the cytosol. 3-oxoacyl-[acyl-carrier-protein] synthase (n-C18:1) (EC 2.3.1.179, 2.3.1.41), encoded by NZ_CP043808_1_1949276_1950505.
- H+ + NADPH + 3-oxo-cis-vacc-11-enoyl-[acyl-carrier protein] <-> NADP + (R)-3-hydroxy-cis-vacc-11-enoyl-[acyl-carrier protein] in the cytosol. 3-oxoacyl-[acyl-carrier-protein] reductase (n-C18:1) (EC 1.1.1.100), encoded by NZ_CP043808_1_1749293_1748589.
- (R)-3-hydroxy-cis-vacc-11-enoyl-[acyl-carrier protein] -> H2O + trans-3-cis-11-vacceoyl-[acyl-carrier protein] in the cytosol. 3-hydroxyacyl-[acyl-carrier-protein] dehydratase (n-C18:1) (EC 4.2.1.59, 4.2.1.58, 4.2.1.60, 4.2.1.61), no gene assigned.
- H+ + NADH + trans-3-cis-11-vacceoyl-[acyl-carrier protein] <-> NAD + Octadecenoyl-ACP in the cytosol. enoyl-[acyl-carrier-protein] reductase (NADH) (n-C18:1) (EC 1.3.1.9), no gene assigned.
- 12 H+ + 8 NADPH + 4 Malonyl-acyl-carrierprotein- + Iso-C6:0 ACP -> 4 H2O + 4 CO2 + 8 NADP + 4 ACP + Iso-C14:0 ACP in the cytosol. b-ketoacyl synthetase (Iso-C14:0) (EC 2.3.1.179, 2.3.1.41), encoded by NZ_CP043808_1_1949276_1950505.
- 12 H+ + 8 NADPH + 4 Malonyl-acyl-carrierprotein- + Iso-C7:0 ACP -> 4 H2O + 4 CO2 + 8 NADP + 4 ACP + iso-C15:0 ACP in the cytosol. b-ketoacyl synthetase (Iso-C15:0) (EC 2.3.1.179, 2.3.1.41), encoded by NZ_CP043808_1_1949276_1950505.
- 15 H+ + 10 NADPH + 5 Malonyl-acyl-carrierprotein- + Fatty Acid (n-C5:0 ACP) -> 5 H2O + 5 CO2 + 10 NADP + 5 ACP + pentadecanoyl-ACP (n-C15:0ACP) in the cytosol. b-ketoacyl synthetase (C15:0) (EC 2.3.1.179, 2.3.1.41), encoded by NZ_CP043808_1_1949276_1950505.
- 15 H+ + 10 NADPH + 5 Malonyl-acyl-carrierprotein- + Iso-C6:0 ACP -> 5 H2O + 5 CO2 + 10 NADP + 5 ACP + Iso-C16:0 ACP in the cytosol. b-ketoacyl synthetase (Iso-C16:0) (EC 2.3.1.179, 2.3.1.41), encoded by NZ_CP043808_1_1949276_1950505.
- 18 H+ + 12 NADPH + 6 Malonyl-acyl-carrierprotein- + Fatty Acid (n-C5:0 ACP) -> 6 H2O + 6 CO2 + 12 NADP + 6 ACP + heptadecanoyl-ACP (n-C17:0ACP) in the cytosol. b-ketoacyl synthetase (C17:0) (EC 2.3.1.179, 2.3.1.41), encoded by NZ_CP043808_1_1949276_1950505.
- H+ + Malonyl-acyl-carrierprotein- -> CO2 + Acetyl-ACP in the cytosol. MALONYL-ACPDECARBOX-RXN (EC 2.3.1.179, 2.3.1.41), encoded by NZ_CP043808_1_1949276_1950505.
- H+ + Malonyl-acyl-carrierprotein- + Acetyl-ACP -> CO2 + Acetoacetyl-ACP + ACP in the cytosol. Acyl-[acyl-carrier-protein]:malonyl-[acyl-carrier-protein] C-acyltransferase (decarboxylating) (EC 2.3.1.180), encoded by NZ_CP043808_1_105929_107392 or NZ_CP043808_1_1947815_1948801 or NZ_CP043808_1_1949276_1950505 or NZ_CP043808_1_2447651_2446158 or NZ_CP043808_1_2898761_2900296.

Genes: NZ_CP043808_1_739719_738628, NZ_CP043808_1_105929_107392, NZ_CP043808_1_2447651_2446158, NZ_CP043808_1_2898761_2900296, NZ_CP043808_1_1749293_1748589, NZ_CP043808_1_1947815_1948801, NZ_CP043808_1_1949276_1950505